Pathway: beta-Alanine metabolism - Agrobacterium tumefaciens Ach5
KEGG pathway atf00410
Organism: Agrobacterium tumefaciens Ach5 (Prokaryotes > Bacteria > Alphaproteobacteria > Agrobacterium)
Genes are placed on KEGG's reference pathway by orthology. The organism may not use every step.
Class: Metabolism > Metabolism of other amino acids

[Reactions]
- Propanoyl-CoA <=> Propenoyl-CoA. Electron-transferring flavoprotein + Propanoyl-CoA <=> Reduced electron-transferring flavoprotein + Propenoyl-CoA (R04432, EC 1.3.8.1). Catalysed by butyryl-CoA dehydrogenase: mmgC (Ach5_33330).
- Propenoyl-CoA <=> 3-Hydroxypropionyl-CoA. 3-Hydroxypropionyl-CoA <=> Propenoyl-CoA + H2O (R03045, EC 4.2.1.17). Catalysed by enoyl-CoA hydratase: fadB (Ach5_02980); 3-hydroxyacyl-CoA dehydrogenase / enoyl-CoA hydratase / 3-hydroxybutyryl-CoA epimerase: fadB (Ach5_04300).
- 3-Oxopropanoate => Acetyl-CoA. 3-Oxopropanoate + CoA + NAD+ <=> Acetyl-CoA + CO2 + NADH + H+ (R00705, EC 1.2.1.18, 1.2.1.27). Catalysed by malonate-semialdehyde dehydrogenase (acetylating) / methylmalonate-semialdehyde dehydrogenase: mmsA (Ach5_01870).
- 3-Oxopropanoate => Acetyl-CoA. 3-Oxopropanoate + CoA + NADP+ <=> Acetyl-CoA + CO2 + NADPH + H+ (R00706, EC 1.2.1.18). Catalysed by malonate-semialdehyde dehydrogenase (acetylating) / methylmalonate-semialdehyde dehydrogenase: mmsA.
- 3-Oxopropanoate <=> beta-Alanine. L-Alanine + 3-Oxopropanoate <=> Pyruvate + beta-Alanine (R00907, EC 2.6.1.18). Catalysed by beta-alanine--pyruvate transaminase: Ach5_31780.
- beta-Alanine => Pantothenate. ATP + (R)-Pantoate + beta-Alanine <=> AMP + Diphosphate + Pantothenate (R02473, EC 6.3.2.1). Catalysed by pantoate--beta-alanine ligase: panC (Ach5_33410).
- 5,6-Dihydrouracil <=> 3-Ureidopropionate. 5,6-Dihydrouracil + H2O <=> 3-Ureidopropionate (R02269, EC 3.5.2.2). Catalysed by dihydropyrimidinase: hydA (Ach5_49820), dht (Ach5_22530).
- 3-Ureidopropionate <=> beta-Alanine. 3-Ureidopropionate + H2O <=> beta-Alanine + CO2 + Ammonia (R00905, EC 3.5.1.6). Catalysed by beta-ureidopropionase / N-carbamoyl-L-amino-acid hydrolase: Ach5_49960, Ach5_50420, amaB (Ach5_22520), amaB (Ach5_40280).
- 3-Aminopropanal => beta-Alanine. 3-Aminopropanal + NAD+ + H2O <=> beta-Alanine + NADH + H+ (R00904, EC 1.2.1.3). Catalysed by aldehyde dehydrogenase (NAD+): Ach5_32630, Ach5_49760, Ach5_50690, Ach5_47420, Ach5_48430.
- 4-Aminobutyraldehyde => 4-Aminobutanoate. 4-Aminobutyraldehyde + NAD+ + H2O <=> 4-Aminobutanoate + NADH + H+ (R02549, EC 1.2.1.3). Catalysed by aldehyde dehydrogenase (NAD+): Ach5_32630, Ach5_49760, Ach5_50690, Ach5_47420, Ach5_48430.
- 1,3-Diaminopropane => 3-Aminopropanal. 1,3-Diaminopropane + Oxygen + H2O <=> 3-Aminopropanal + Ammonia + Hydrogen peroxide (R03139, EC 1.4.3.21). Catalysed by primary-amine oxidase: tynA (Ach5_50140).
